One subsystem of Path2Models BMID000000142179, a genome-scale metabolic model of Propionibacterium acidipropionici (strain ATCC 4875 / DSM 20272 / JCM 6432 / NBRC 12425 / NCIMB 8070): 6 reactions and 9 genes.
The model assigns no subsystems; reactions are grouped by the KEGG pathway of their KEGG reaction, so a group may be only a fragment of its pathway. Arrows are two-way because the pipeline did not curate directions.

1. R03898, EC 4.2.1.35
   H2O + citraconate(2-) <-> D-erythro-3-methylmalate(2-)  (intracellular)
   Genes: PACID_20500 or PACID_20510
   KEGG R03898

2. (2R,3S)-3-methylmalate:NAD+ oxidoreductase, EC 1.1.1.85, 1.1.1.n5
   NADH(2-) + CO(2) + 2-oxobutanoate <-> D-erythro-3-methylmalate(2-) + NAD(+)  (intracellular)
   Genes: PACID_20600
   KEGG R00994

3. (R)-2-Methylmalate hydro-lyase, EC 4.2.1.35
   H2O + citraconate(2-) <-> D-citramalate(2-)  (intracellular)
   Genes: PACID_20500 or PACID_20510
   KEGG R03896

4. pyruvate:pyruvate acetaldehydetransferase (decarboxylating), EC 2.2.1.6, 4.1.3.18
   H(+) + 2 pyruvate <-> CO(2) + 2-acetyllactate  (intracellular)
   Genes: PACID_00370 or PACID_20650 or PACID_20670
   KEGG R00006, R00226

5. 2-Acetolactate carboxy-lyase, EC 4.1.1.5
   H(+) + 2-acetyllactate <-> CO(2) + (R)-acetoin  (intracellular)
   Genes: PACID_07140
   KEGG R02947, R02948

6. Itaconate:CoA ligase (ADP-forming), EC 6.2.1.5
   CoA + itaconate(2-) + ATP <-> itaconyl-CoA(5-) + ADP + phosphate  (intracellular)
   Genes: PACID_24700 or PACID_24710
   KEGG R02404

Genes: PACID_20500, PACID_20510, PACID_20600, PACID_00370, PACID_20650, PACID_20670, PACID_07140, PACID_24700, PACID_24710

Subsystem: C5-Branched dibasic acid metabolism